Plant polysaccharide degradation in Erysipelatoclostridium nov ERR2221185
Subsystem of AGORA2 Erysipelatoclostridium nov ERR2221185, a genome-scale metabolic model of Erysipelatoclostridium nov ERR2221185, version 2.01. It holds 5 reactions and 7 genes.

1. a-galactosidase (stachyose) (STYSGH), EC 3.2.1.22
   H2O + Stachyose ⇌ D-Galactose + Raffinose  (cytosol)
   Genes: ERR2221185.contigs.RAST.CDS.2506 or ERR2221185.contigs.RAST.CDS.2507 or ERR2221185.contigs.RAST.CDS.1427

2. Raffinose galactohydrolase (RAFGH), EC 3.2.1.22
   H2O + Raffinose → D-Galactose + Sucrose  (cytosol)
   Genes: ERR2221185.contigs.RAST.CDS.2506 or ERR2221185.contigs.RAST.CDS.2507 or ERR2221185.contigs.RAST.CDS.1427

3. sucrose hydrolyzing enzyme (SUCR), EC 3.2.1.26
   H2O + Sucrose → D-Fructose + D-glucose  (cytosol)
   Genes: ERR2221185.contigs.RAST.CDS.2540

4. raffinose hydrolyzing enzyme (RAFH), EC 3.2.1.26
   H2O + Raffinose → D-Fructose + Melibiose  (cytosol)
   Genes: ERR2221185.contigs.RAST.CDS.1724 or ERR2221185.contigs.RAST.CDS.1723 or ERR2221185.contigs.RAST.CDS.2213

5. a-galactosidase (melibiose) (GALS3), EC 3.2.1.22
   H2O + Melibiose → D-Galactose + D-glucose  (cytosol)
   Genes: ERR2221185.contigs.RAST.CDS.2507 or ERR2221185.contigs.RAST.CDS.1427 or ERR2221185.contigs.RAST.CDS.2506

Genes: ERR2221185.contigs.RAST.CDS.2507, ERR2221185.contigs.RAST.CDS.1427, ERR2221185.contigs.RAST.CDS.2506, ERR2221185.contigs.RAST.CDS.1724, ERR2221185.contigs.RAST.CDS.1723, ERR2221185.contigs.RAST.CDS.2213, ERR2221185.contigs.RAST.CDS.2540